Transport, golgi in Yarrowia lipolytica
Subsystem of Genome-scale model of Yarrowia lipolytica W29 (yhong075-sketch/iyali26_gem), a genome-scale metabolic model of Yarrowia lipolytica. It holds 4 reactions and 3 genes.

- GDP-alpha-D-mannose [cytoplasm] + GMP [Golgi apparatus] -> GMP [cytoplasm] + GDP-alpha-D-mannose [Golgi apparatus]. GDP-mannose antiport, encoded by COBRAProtein767 [YALI1F28833g].
- 1D-myo-inositol 1-phosphate [cytoplasm] <-> 1D-myo-inositol 1-phosphate [Golgi apparatus]. 1D-myo-inositol 1-phosphate transport, no gene assigned.
- phosphatidylcholine [Golgi apparatus] <-> phosphatidylcholine [cytoplasm]. phosphatidylcholine transport, encoded by YALI1_E05004g [YALI1E05004g].
- UDP-D-galactose [cytoplasm] -> UDP-D-galactose [Golgi apparatus]. UDP-D-galactose transport, encoded by COBRAProtein995 [YALI1E27113g].